A KEGG organism pathway
Organism: Corynebacterium ulcerans BR-AD22 (Prokaryotes > Bacteria > Actinomycetota > Corynebacterium)
Derived from the reference map by orthology, which does not show that the pathway is active here.

## Reaction sequence 1
(1) L-Serine <=> O-Acetyl-L-serine. L-Serine + Acetyl-CoA <=> O-Acetyl-L-serine + CoA (R00586, EC 2.3.1.30). Catalysed by serine O-acetyltransferase: cysE (CULC22_01875).
(2) O-Acetyl-L-serine + Hydrogen sulfide => L-Cysteine. O-Acetyl-L-serine + Hydrogen sulfide <=> L-Cysteine + Acetate (R00897, EC 2.5.1.47). Catalysed by cysteine synthase: cysK (CULC22_01874).

## Reaction sequence 2 (genes listed for only part of it)
(1) L-Aspartate => 4-Phospho-L-aspartate. ATP + L-Aspartate <=> ADP + 4-Phospho-L-aspartate (R00480, EC 2.7.2.4). Catalysed by aspartate kinase: lysC (CULC22_00219).
(2) 4-Phospho-L-aspartate => L-Aspartate 4-semialdehyde. L-Aspartate 4-semialdehyde + Orthophosphate + NADP+ <=> 4-Phospho-L-aspartate + NADPH + H+ (R02291, EC 1.2.1.11). Catalysed by aspartate-semialdehyde dehydrogenase: asd (CULC22_00221).
(3) L-Aspartate 4-semialdehyde <=> L-Homoserine. L-Homoserine + NAD+ <=> L-Aspartate 4-semialdehyde + NADH + H+ (R01773, EC 1.1.1.3). Catalysed by homoserine dehydrogenase: hom (CULC22_00894). Alternatively: L-Homoserine + NADP+ <=> L-Aspartate 4-semialdehyde + NADPH + H+ (R01775, EC 1.1.1.3). Catalysed by homoserine dehydrogenase: hom.
(4) L-Homoserine <=> O-Succinyl-L-homoserine. Succinyl-CoA + L-Homoserine <=> CoA + O-Succinyl-L-homoserine (R01777, EC 2.3.1.46). Catalysed by homoserine O-acetyltransferase/O-succinyltransferase: metA (CULC22_00502).
(5) O-Succinyl-L-homoserine => L-Cystathionine. Reaction R03260. No gene is listed for this step.
(6) From the product of step 3: L-Homoserine => O-Phospho-L-homoserine. ATP + L-Homoserine <=> ADP + O-Phospho-L-homoserine (R01771, EC 2.7.1.39). Catalysed by homoserine kinase: thrB (CULC22_00895).
(7) O-Phospho-L-homoserine => L-Cystathionine. Reaction R13363. No gene is listed for this step.
(8) L-Cystathionine => L-Homocysteine. Reaction R01286. No gene is listed for this step.
(9) L-Homocysteine => L-Methionine. 5-Methyltetrahydrofolate + L-Homocysteine <=> Tetrahydrofolate + L-Methionine (R00946, EC 2.1.1.13). Catalysed by 5-methyltetrahydrofolate--homocysteine methyltransferase: metH (CULC22_01122).

## Reaction sequence 3 (genes listed for only part of it)
(1) L-Methionine => S-Adenosyl-L-methionine. Orthophosphate + Diphosphate + S-Adenosyl-L-methionine <=> ATP + L-Methionine + H2O (R00177, EC 2.5.1.6). Catalysed by S-adenosylmethionine synthetase: metK (CULC22_01238).
(2) S-Adenosyl-L-methionine => S-Adenosyl-L-homocysteine. Reaction R04858. No gene is listed for this step.
(3) S-Adenosyl-L-homocysteine => L-Homocysteine. S-Adenosyl-L-homocysteine + H2O <=> Adenosine + L-Homocysteine (R00192, EC 3.13.2.1). Catalysed by adenosylhomocysteinase: sahH (CULC22_00571).
(4) L-Serine + L-Homocysteine => L-Cystathionine. L-Serine + L-Homocysteine <=> L-Cystathionine + H2O (R01290, EC 4.2.1.22). Catalysed by cystathionine beta-synthase: tsb (CULC22_00669).

## Further reactions
  5'-Methylthioadenosine => S-Methyl-5-thio-D-ribose 1-phosphate. 5'-Methylthioadenosine + Orthophosphate <=> Adenine + S-Methyl-5-thio-D-ribose 1-phosphate (R01402, EC 2.4.2.28). Catalysed by purine-nucleoside/S-methyl-5'-thioadenosine phosphorylase / adenosine deaminase: CULC22_01507.
  Methanethiol => L-Methionine. O-Acetyl-L-homoserine + Methanethiol <=> L-Methionine + Acetate (R00651, EC 2.5.1.49). Catalysed by O-acetylhomoserine (thiol)-lyase: metC (CULC22_00509).
  L-Homoserine => O-Acetyl-L-homoserine. Acetyl-CoA + L-Homoserine <=> CoA + O-Acetyl-L-homoserine (R01776, EC 2.3.1.31). Catalysed by homoserine O-acetyltransferase/O-succinyltransferase: metA.
  O-Acetyl-L-homoserine => L-Homocysteine. O-Acetyl-L-homoserine + Hydrogen sulfide <=> L-Homocysteine + Acetate (R01287, EC 2.5.1.49). Catalysed by O-acetylhomoserine (thiol)-lyase: metC.
  O-Acetyl-L-homoserine => L-Homocysteine. O-Acetyl-L-homoserine + Thiosulfate + Thioredoxin + H+ <=> L-Homocysteine + Sulfite + Thioredoxin disulfide + Acetate (R02026). Catalysed by O-acetylhomoserine (thiol)-lyase: metC.
  2-Oxobutanoate <=> (S)-2-Aminobutanoate. (S)-2-Aminobutanoate + 2-Oxoglutarate <=> 2-Oxobutanoate + L-Glutamate (R10991, EC 2.6.1.42). Catalysed by branched-chain amino acid aminotransferase: ilvE (CULC22_01551).
  Mercaptopyruvate => 3-Mercaptolactate. 3-Mercaptolactate + NAD+ <=> Mercaptopyruvate + NADH + H+ (R03104, EC 1.1.1.27). Catalysed by L-lactate dehydrogenase: ldhA (CULC22_00351), CULC22_02227.
  Mercaptopyruvate => Pyruvate. Mercaptopyruvate + Thioredoxin <=> Hydrogen sulfide + Pyruvate + Thioredoxin disulfide (R03105, EC 2.8.1.2). Catalysed by thiosulfate/3-mercaptopyruvate sulfurtransferase: sseA1 (CULC22_00061), sseA2 (CULC22_00533), sseB (CULC22_02100).
  L-Serine => Dehydroalanine. L-Serine <=> Dehydroalanine + H2O (R00590, EC 4.3.1.17). Catalysed by L-serine dehydratase: sdaA1 (CULC22_00417), sdaA2 (CULC22_01273).
  O-Phospho-L-serine <=> 3-Phosphonooxypyruvate. O-Phospho-L-serine + 2-Oxoglutarate <=> 3-Phosphonooxypyruvate + L-Glutamate (R04173, EC 2.6.1.52). Catalysed by phosphoserine aminotransferase: serC (CULC22_00655).
  3-Phosphonooxypyruvate <=> 3-Phospho-D-glycerate. 3-Phospho-D-glycerate + NAD+ <=> 3-Phosphonooxypyruvate + NADH + H+ (R01513, EC 1.1.1.95). Catalysed by D-3-phosphoglycerate dehydrogenase / 2-oxoglutarate reductase: serA (CULC22_00959).
  O-Phospho-L-serine => L-Cysteine. O-Phospho-L-serine + Hydrogen sulfide <=> L-Cysteine + Orthophosphate (R07274, EC 2.5.1.47). Catalysed by cysteine synthase: cysK.
  (2R)-3-Sulfolactate <=> 3-Sulfopyruvate. (2R)-3-Sulfolactate + NAD+ <=> 3-Sulfopyruvate + NADH + H+ (R07136, EC 1.1.1.37). Catalysed by malate dehydrogenase: mdh (CULC22_01752).

The pathway described above: Cysteine and methionine metabolism - Corynebacterium ulcerans BR-AD22
KEGG pathway cul00270
Class: Metabolism > Amino acid metabolism

Cysteine and methionine are sulfur-containing amino acids. Cysteine is synthesized from serine through different pathways in different organism groups. In bacteria and plants, cysteine is converted from serine (via acetylserine) by transfer of hydrogen sulfide. In animals, methionine-derived homocysteine is used as sulfur source and its condensation product with serine (cystathionine) is converted to cysteine. Cysteine is metabolized to pyruvate in multiple routes. Methionine is an essential amino acid, which animals cannot synthesize. In bacteria and plants, methionine is synthesized from aspartate. S-Adenosylmethionine (SAM), synthesized from methionine and ATP, is a methyl group donor in many important transfer reactions including DNA methylation for regulation of gene expression. SAM may also be used to regenerate methionine in the methionine salvage pathway.

## Modules complete in this genome
  Cysteine biosynthesis, serine => cysteine (M00021)
